bin60.mdl (vicru93/Community-scale-metabolic-modelling-in-AD): Histidine metabolism
Organism: an organism or community that the file does not name
11 reactions and 18 genes.
The model file names no subsystems; reactions are grouped by the subsystem or pathway that their identifiers have in BiGG, VMH, KEGG or MetaCyc, so a group may be only a fragment of its pathway.

1. 1-(5-phospho-D-ribosyl)-ATP:diphosphate phospho-alpha-D-ribosyl-transferase (rxn00789_c0), EC 2.4.2.17
   ATP + PRPP → PPi + H+ + Phosphoribosyl-ATP  (cytosol)
   Genes: (bin60.fa_assembly.RAST.CDS.184_mRNA and bin60.fa_assembly.RAST.CDS.184) or bin60.fa_assembly.RAST.CDS.183

2. Phosphoribosyl-ATP pyrophosphohydrolase (rxn02834_c0), EC 3.6.1.31
   H2O + Phosphoribosyl-ATP → PPi + 2 H+ + Phosphoribosyl-AMP  (cytosol)
   Genes: bin60.fa_assembly.RAST.CDS.177

3. 1-(5-phospho-D-ribosyl)-AMP 1,6-hydrolase (rxn02835_c0), EC 3.5.4.19
   H2O + Phosphoribosyl-AMP ⇌ phosphoribosylformiminoaicar-phosphate  (cytosol)
   Genes: bin60.fa_assembly.RAST.CDS.177

4. N-(5'-Phospho-D-ribosylformimino)-5-amino-1- (5''-phospho-D-ribosyl)-4-imidazolecarboxamide ketol-isomerase (rxn03175_c0), EC 5.3.1.16
   H+ + phosphoribosylformiminoaicar-phosphate ⇌ phosphoribulosylformimino-AICAR-phosphate  (cytosol)
   Genes: bin60.fa_assembly.RAST.CDS.179 and bin60.fa_assembly.RAST.CDS.179_mRNA

5. Imidazole-glycerol-3-phosphate synthase (rxn03135_c0), EC 4.1.3.-, 2.4.2.-, 4.3.2.10
   L-Glutamine + phosphoribulosylformimino-AICAR-phosphate → L-Glutamate + 2 H+ + D-erythro-imidazol-glycerol-phosphate + AICAR  (cytosol)
   Genes: bin60.fa_assembly.RAST.CDS.180_mRNA and bin60.fa_assembly.RAST.CDS.178 and bin60.fa_assembly.RAST.CDS.178_mRNA and bin60.fa_assembly.RAST.CDS.180

6. 5-Amino-2-oxopentanoate:2-oxoglutarate aminotransferase (rxn02320_c0), EC 2.6.1.9
   L-Glutamate + imidazole acetol-phosphate → 2-Oxoglutarate + L-histidinol-phosphate  (cytosol)

7. L-Histidinol-phosphate phosphohydrolase (rxn02160_c0), EC 3.1.3.15
   H2O + L-histidinol-phosphate → Phosphate + L-Histidinol  (cytosol)
   Genes: bin60.fa_assembly.RAST.CDS.1351_mRNA and bin60.fa_assembly.RAST.CDS.1351

8. L-Histidinol:NAD+ oxidoreductase (rxn02159_c0), EC 1.1.1.23
   NAD + L-Histidinol ⇌ NADH + H+ + L-Histidinal  (cytosol)
   Genes: bin60.fa_assembly.RAST.CDS.182_mRNA and bin60.fa_assembly.RAST.CDS.182

9. L-Histidinal:NAD+ oxidoreductase (rxn00863_c0), EC 1.1.1.23
   H2O + NAD + L-Histidinal → NADH + 2 H+ + L-Histidine  (cytosol)
   Genes: bin60.fa_assembly.RAST.CDS.182_mRNA and bin60.fa_assembly.RAST.CDS.182

10. D-erythro-1-(Imidazol-4-yl)glycerol 3-phosphate hydro-lyase (rxn02473_c0), EC 4.2.1.19
   D-erythro-imidazol-glycerol-phosphate → H2O + imidazole acetol-phosphate  (cytosol)
   Genes: bin60.fa_assembly.RAST.CDS.181 and bin60.fa_assembly.RAST.CDS.181_mRNA

11. Imidazole acetaldehyde:NAD+ oxidoreductase (rxn02853_c0), EC 1.2.1.3
   H2O + NAD + Imidazole acetaldehyde → NADH + 2 H+ + 4-Imidazoleacetate  (cytosol)
   Genes: bin60.fa_assembly.RAST.CDS.332 and bin60.fa_assembly.RAST.CDS.332_mRNA

Genes: bin60.fa_assembly.RAST.CDS.184_mRNA, bin60.fa_assembly.RAST.CDS.184, bin60.fa_assembly.RAST.CDS.183, bin60.fa_assembly.RAST.CDS.1351_mRNA, bin60.fa_assembly.RAST.CDS.1351, bin60.fa_assembly.RAST.CDS.182_mRNA, bin60.fa_assembly.RAST.CDS.182, bin60.fa_assembly.RAST.CDS.177, bin60.fa_assembly.RAST.CDS.179, bin60.fa_assembly.RAST.CDS.179_mRNA, bin60.fa_assembly.RAST.CDS.180_mRNA, bin60.fa_assembly.RAST.CDS.178, bin60.fa_assembly.RAST.CDS.178_mRNA, bin60.fa_assembly.RAST.CDS.180, bin60.fa_assembly.RAST.CDS.332, bin60.fa_assembly.RAST.CDS.332_mRNA, bin60.fa_assembly.RAST.CDS.181, bin60.fa_assembly.RAST.CDS.181_mRNA